Cardiolipin Biosynthesis CL(11:0/11:0/13:0/i-20:0) (PW184201)

Organism: Homo sapiens
Category: Metabolic

Description:
Cardiolipin (CL) is an important component of the inner mitochondrial membrane where it constitutes about 20% of the total lipid composition. It is essential for the optimal function of numerous enzymes that are involved in mitochondrial energy metabolism (Wikipedia). Cardiolipin biosynthesis occurs mainly in the mitochondria, but there also exists an alternative synthesis route for CDP-diacylglycerol that takes place in the endoplasmic reticulum. This second route may supplement this pathway. All membrane-localized enzymes are coloured dark green in the image. First, dihydroxyacetone phosphate (or glycerone phosphate) from glycolysis is used by the cytosolic enzyme glycerol-3-phosphate dehydrogenase [NAD(+)] to synthesize sn-glycerol 3-phosphate. Second, the mitochondrial outer membrane enzyme glycerol-3-phosphate acyltransferase esterifies an acyl-group to the sn-1 position of sn-glycerol 3-phosphate to form 1-acyl-sn-glycerol 3-phosphate (lysophosphatidic acid or LPA). Third, the enzyme 1-acyl-sn-glycerol-3-phosphate acyltransferase converts LPA into phosphatidic acid (PA or 1,2-diacyl-sn-glycerol 3-phosphate) by esterifying an acyl-group to the sn-2 position of the glycerol backbone. PA is then transferred to the inner mitochondrial membrane to continue cardiolipin synthesis. Fourth, magnesium-dependent phosphatidate cytidylyltransferase catalyzes the conversion of PA into CDP-diacylglycerol. Fifth, CDP-diacylglycerol--glycerol-3-phosphate 3-phosphatidyltransferase synthesizes phosphatidylglycerophosphate (PGP). Sixth, phosphatidylglycerophosphatase and protein-tyrosine phosphatase dephosphorylates PGP to form phosphatidylglycerol (PG). Last, cardiolipin synthase catalyzes the synthesis of cardiolipin by transferring a phosphatidyl group from a second CDP-diacylglycerol to PG. It requires a divalent metal cation cofactor.

Reactions among these elements:
1. Dihydroxyacetone phosphate + NADH => Glycerol 3-phosphate + NAD; catalyst: Glycerol-3-phosphate dehydrogenase [NAD(+)], cytoplasmic (GPD1)

Proteins:
Glycerol-3-phosphate dehydrogenase [NAD(+)], cytoplasmic (GPD1, P21695); 1-Acyl-sn-glycerol-3-phosphate acyltransferase epsilon (AGPAT5, Q9NUQ2); Phosphatidate cytidylyltransferase 2 (CDS2, O95674); CDP-diacylglycerol--glycerol-3-phosphate 3-phosphatidyltransferase, mitochondrial (PGS1, Q32NB8); Phosphatidylglycerophosphatase and protein-tyrosine phosphatase 1 (PTPMT1, Q8WUK0); Cardiolipin synthase (CRLS1, Q9UJA2); Glycerol-3-phosphate acyltransferase

Genes in the diagram:
GPAM

Metabolites:
Coenzyme A; Cytidine monophosphate; Cytidine triphosphate; Dihydroxyacetone phosphate; Glycerol 3-phosphate; Hydrogen Ion; NAD; NADH; PG(16:0/16:0); Phosphate; Pyrophosphate; Undecanoyl-CoA; Water

References:
PMID 16678169, PMID 21173190, PMID 22409430, PMID 16460752